One subsystem of metacyc_16_0_correct_with_REVERSE (sthiele/pyasp), a genome-scale metabolic model of an organism or community that the file does not name: 3 reactions.
The model file names no subsystems; reactions are grouped by the subsystem or pathway that their identifiers have in BiGG, VMH, KEGG or MetaCyc, so a group may be only a fragment of its pathway.

- AMP: C10H12N5O7P + H2O: H2O -> adenosine: C10H13N5O4 + phosphate: HO4P in the CCO-CYTOSOL. Adenosine 5'-monophosphate phosphohydrolase, no gene assigned.
- H2O: H2O + adenosine: C10H13N5O4 -> ammonia: H3N + inosine: C10H12N4O5 in the CCO-CYTOSOL. Adenosine aminohydrolase, no gene assigned.
- inosine: C10H12N4O5 + phosphate: HO4P <-> hypoxanthine: C5H4N4O + alpha-D-ribose-1-phosphate: C5H9O8P in the CCO-CYTOSOL. inosine:orthophosphate ribosyltransferase, no gene assigned.

Subsystem: purine nucleotides degradation II (aerobic)